One subsystem of model_Enovogranatense_root (Grupo-de-Diseno-de-Productos-y-Procesos/GEMs-E.-novogranatense), a genome-scale metabolic model of an organism or community that the file does not name: 6 reactions and 1 gene.
The model file names no subsystems; reactions are grouped by the subsystem or pathway that their identifiers have in BiGG, VMH, KEGG or MetaCyc, so a group may be only a fragment of its pathway.

- NADPH + O2 + H+ + Palmitate ⇌ H2O + NADP + 16-Hydroxypalmitate in the cytosol. Hexadecanoic acid:fatty acid omega-hydroxylase (EC 1.14.-.-, 1.14.13.-), encoded by KAJ8751687.1. Rhea 40202; KEGG R09451; MetaNetX MNXR112874.
- NADPH + O2 + H+ + Palmitate ⇌ H2O + NADP + 16-Hydroxypalmitate in the r0. Hexadecanoic acid:fatty acid omega-hydroxylase (EC 1.14.-.-, 1.14.13.-), encoded by KAJ8751687.1. Rhea 40202; KEGG R09451; MetaNetX MNXR112874.
- NADPH + O2 + H+ + 8-(3-octyloxiran-2-yl)octanoate ⇌ H2O + NADP + 18,9(10)-HEpSTA(1-) in the cytosol. RXN-9805 (EC 1.14.-.-, 1.14.13.-), encoded by KAJ8751687.1. KEGG R09453; MetaNetX MNXR112876.
- NADPH + O2 + H+ + 8-(3-octyloxiran-2-yl)octanoate ⇌ H2O + NADP + 18,9(10)-HEpSTA(1-) in the r0. RXN-9805 (EC 1.14.-.-, 1.14.13.-), encoded by KAJ8751687.1. KEGG R09453; MetaNetX MNXR112876.
- NADPH + O2 + H+ + 9,10-Dihydroxystearic acid ⇌ H2O + NADP + 9,10,18-Trihydroxystearate in the cytosol. 9,10-dihydroxystearate,NADPH:oxygen oxidoreductase (18-hydroxylating) (EC 1.14.-.-, 1.14.13.-), encoded by KAJ8751687.1. KEGG R09461.
- NADPH + O2 + H+ + 9,10-Dihydroxystearic acid ⇌ H2O + NADP + 9,10,18-Trihydroxystearate in the r0. 9,10-dihydroxystearate,NADPH:oxygen oxidoreductase (18-hydroxylating) (EC 1.14.-.-, 1.14.13.-), encoded by KAJ8751687.1. KEGG R09461.

Subsystem: Cutin, suberine and wax biosynthesis